EhellemSwiss (maureencarey/paradigm): Transport, extracellular
Organism: an organism or community that the file does not name
51 reactions and 7 genes.
The model file names no subsystems; reactions are grouped by the subsystem or pathway that their identifiers have in BiGG, VMH, KEGG or MetaCyc, so a group may be only a fragment of its pathway.

1. Ergosterol reversible transport
   Ergosterol [extracellular] -> Ergosterol [cytoplasm]
   Genes: KMI_030280-t26_1-p1

2. Zymosterol reversible transport
   Zymosterol [extracellular] -> Zymosterol [cytoplasm]
   Genes: KMI_030280-t26_1-p1

3. CAATPS
   ATP [cytoplasm] + 2 Calcium [cytoplasm] + H2O [cytoplasm] -> ADP [cytoplasm] + 2 Calcium [extracellular] + H+ [extracellular] + Phosphate [cytoplasm]
   Genes: KMI_071470-t26_1-p1

4. Aminophospholipid translocase (pe1801829Z12Z), extracellular
   ATP [cytoplasm] + H2O [cytoplasm] + Phosphatidylethanolamine (18:0/18:2(9Z,12Z)) [cytoplasm] -> ADP [cytoplasm] + H+ [cytoplasm] + Phosphatidylethanolamine (18:0/18:2(9Z,12Z)) [extracellular] + Phosphate [cytoplasm]
   Genes: KMI_060850-t26_1-p1 or KMI_091270-t26_1-p1

5. Aminophospholipid translocase (pe18111Z1829Z12Z), extracellular
   ATP [cytoplasm] + H2O [cytoplasm] + Phosphatidylethanolamine (18:1(11Z)/18:2(9Z,12Z)) [cytoplasm] -> ADP [cytoplasm] + H+ [cytoplasm] + Phosphatidylethanolamine (18:1(11Z)/18:2(9Z,12Z)) [extracellular] + Phosphate [cytoplasm]
   Genes: KMI_060850-t26_1-p1 or KMI_091270-t26_1-p1

6. Aminophospholipid translocase (pe18111Z1835Z9Z12Z), extracellular
   ATP [cytoplasm] + H2O [cytoplasm] + Phosphatidylethanolamine (18:1(11Z)/18:3(5Z,9Z,12Z)) [cytoplasm] -> ADP [cytoplasm] + H+ [cytoplasm] + Phosphatidylethanolamine (18:1(11Z)/18:3(5Z,9Z,12Z)) [extracellular] + Phosphate [cytoplasm]
   Genes: KMI_060850-t26_1-p1 or KMI_091270-t26_1-p1

7. Aminophospholipid translocase (pe1819Z1819Z), extracellular
   ATP [cytoplasm] + H2O [cytoplasm] + Phosphatidylethanolamine (18:1(9Z)/18:1(9Z)) [cytoplasm] -> ADP [cytoplasm] + H+ [cytoplasm] + Phosphatidylethanolamine (18:1(9Z)/18:1(9Z)) [extracellular] + Phosphate [cytoplasm]
   Genes: KMI_060850-t26_1-p1 or KMI_091270-t26_1-p1

8. Aminophospholipid translocase (pe1819Z1845Z9Z12Z15Z), extracellular
   ATP [cytoplasm] + H2O [cytoplasm] + Phosphatidylethanolamine (18:1(9Z)/18:4(5Z,9Z,12Z,15Z)) [cytoplasm] -> ADP [cytoplasm] + H+ [cytoplasm] + Phosphatidylethanolamine (18:1(9Z)/18:4(5Z,9Z,12Z,15Z)) [extracellular] + Phosphate [cytoplasm]
   Genes: KMI_060850-t26_1-p1 or KMI_091270-t26_1-p1

9. Aminophospholipid translocase (pgp18111Z160), extracellular
   ATP [cytoplasm] + H2O [cytoplasm] + Phosphatidylglycerophosphate (1-(11Z)-octadecenoyl,2-hexadecanoyl, 18:1(11Z)/16:0) [cytoplasm] -> ADP [cytoplasm] + H+ [cytoplasm] + Phosphatidylglycerophosphate (1-(11Z)-octadecenoyl,2-hexadecanoyl, 18:1(11Z)/16:0) [extracellular] + Phosphate [cytoplasm]
   Genes: KMI_060850-t26_1-p1 or KMI_091270-t26_1-p1

10. Fecosterol reversible transport
   Fecosterol [extracellular] -> Fecosterol [cytoplasm]
   Genes: KMI_030280-t26_1-p1

11. Peptide transport in via proton symport
   H+ [extracellular] + Peptide [extracellular] -> H+ [cytoplasm] + Peptide [cytoplasm]
   Genes: KMI_110880-t26_1-p1

12. Aminophospholipid translocase (pail1819Z160), extracellular
   ATP [cytoplasm] + H2O [cytoplasm] + 1-Phosphatidyl-D-myo-inositol (1-(9Z)-octadecenoyl,2-hexadecanoyl, 18:1(9Z)/16:0) [cytoplasm] -> ADP [cytoplasm] + H+ [cytoplasm] + 1-Phosphatidyl-D-myo-inositol (1-(9Z)-octadecenoyl,2-hexadecanoyl, 18:1(9Z)/16:0) [extracellular] + Phosphate [cytoplasm]
   Genes: KMI_060850-t26_1-p1 or KMI_091270-t26_1-p1

13. Aminophospholipid translocase (pe1801819Z), extracellular
   ATP [cytoplasm] + H2O [cytoplasm] + Phosphatidylethanolamine (18:0/18:1(9Z)) [cytoplasm] -> ADP [cytoplasm] + H+ [cytoplasm] + Phosphatidylethanolamine (18:0/18:1(9Z)) [extracellular] + Phosphate [cytoplasm]
   Genes: KMI_060850-t26_1-p1 or KMI_091270-t26_1-p1

14. Aminophospholipid translocase (pe1819Z1829Z12Z), extracellular
   ATP [cytoplasm] + H2O [cytoplasm] + Phosphatidylethanolamine (18:1(9Z)/18:2(9Z,12Z)) [cytoplasm] -> ADP [cytoplasm] + H+ [cytoplasm] + Phosphatidylethanolamine (18:1(9Z)/18:2(9Z,12Z)) [extracellular] + Phosphate [cytoplasm]
   Genes: KMI_060850-t26_1-p1 or KMI_091270-t26_1-p1

15. Aminophospholipid translocase (pg18111Z160), extracellular
   ATP [cytoplasm] + H2O [cytoplasm] + Phosphatidylglycerol (1-(11Z)-octadecenoyl,2-hexadecanoyl, 18:1(11Z)/16:0) [cytoplasm] -> ADP [cytoplasm] + H+ [cytoplasm] + Phosphatidylglycerol (1-(11Z)-octadecenoyl,2-hexadecanoyl, 18:1(11Z)/16:0) [extracellular] + Phosphate [cytoplasm]
   Genes: KMI_060850-t26_1-p1 or KMI_091270-t26_1-p1

16. Aminophospholipid translocase (pg1819Z160), extracellular
   ATP [cytoplasm] + H2O [cytoplasm] + Phosphatidylglycerol (1-(9Z)-octadecenoyl,2-hexadecanoyl, 18:1(9Z)/16:0) [cytoplasm] -> ADP [cytoplasm] + H+ [cytoplasm] + Phosphatidylglycerol (1-(9Z)-octadecenoyl,2-hexadecanoyl, 18:1(9Z)/16:0) [extracellular] + Phosphate [cytoplasm]
   Genes: KMI_060850-t26_1-p1 or KMI_091270-t26_1-p1

17. Aminophospholipid translocase (pgp1819Z160), extracellular
   ATP [cytoplasm] + H2O [cytoplasm] + Phosphatidylglycerophosphate (1-(9Z)-octadecenoyl,2-hexadecanoyl, 18:1(9Z)/16:0) [cytoplasm] -> ADP [cytoplasm] + H+ [cytoplasm] + Phosphatidylglycerophosphate (1-(9Z)-octadecenoyl,2-hexadecanoyl, 18:1(9Z)/16:0) [extracellular] + Phosphate [cytoplasm]
   Genes: KMI_060850-t26_1-p1 or KMI_091270-t26_1-p1

18. Episterol reversible transport
   Episterol [extracellular] -> Episterol [cytoplasm]
   Genes: KMI_030280-t26_1-p1

19. Sodium proton antiporter  HNA is 11
   H+ [extracellular] + Sodium [cytoplasm] -> H+ [cytoplasm] + Sodium [extracellular]
   Genes: KMI_041420-t26_1-p1

20. Aminophospholipid translocase (pe1801835Z9Z12Z), extracellular
   ATP [cytoplasm] + H2O [cytoplasm] + Phosphatidylethanolamine (18:0/18:3(5Z,9Z,12Z)) [cytoplasm] -> ADP [cytoplasm] + H+ [cytoplasm] + Phosphatidylethanolamine (18:0/18:3(5Z,9Z,12Z)) [extracellular] + Phosphate [cytoplasm]
   Genes: KMI_060850-t26_1-p1 or KMI_091270-t26_1-p1

21. Aminophospholipid translocase (pe1801845Z9Z12Z15Z), extracellular
   ATP [cytoplasm] + H2O [cytoplasm] + Phosphatidylethanolamine (18:0/18:4(5Z,9Z,12Z,15Z)) [cytoplasm] -> ADP [cytoplasm] + H+ [cytoplasm] + Phosphatidylethanolamine (18:0/18:4(5Z,9Z,12Z,15Z)) [extracellular] + Phosphate [cytoplasm]
   Genes: KMI_060850-t26_1-p1 or KMI_091270-t26_1-p1

22. Aminophospholipid translocase (pe18111Z1819Z), extracellular
   ATP [cytoplasm] + H2O [cytoplasm] + Phosphatidylethanolamine (18:1(11Z)/18:1(9Z)) [cytoplasm] -> ADP [cytoplasm] + H+ [cytoplasm] + Phosphatidylethanolamine (18:1(11Z)/18:1(9Z)) [extracellular] + Phosphate [cytoplasm]
   Genes: KMI_060850-t26_1-p1 or KMI_091270-t26_1-p1

23. Aminophospholipid translocase (pe18111Z1845Z9Z12Z15Z), extracellular
   ATP [cytoplasm] + H2O [cytoplasm] + Phosphatidylethanolamine (18:1(11Z)/18:4(5Z,9Z,12Z,15Z)) [cytoplasm] -> ADP [cytoplasm] + H+ [cytoplasm] + Phosphatidylethanolamine (18:1(11Z)/18:4(5Z,9Z,12Z,15Z)) [extracellular] + Phosphate [cytoplasm]
   Genes: KMI_060850-t26_1-p1 or KMI_091270-t26_1-p1

24. Aminophospholipid translocase (pe1829Z12Z1835Z9Z12Z), extracellular
   ATP [cytoplasm] + H2O [cytoplasm] + Phosphatidylethanolamine (18:2(9Z,12Z)/18:3(5Z,9Z,12Z)) [cytoplasm] -> ADP [cytoplasm] + H+ [cytoplasm] + Phosphatidylethanolamine (18:2(9Z,12Z)/18:3(5Z,9Z,12Z)) [extracellular] + Phosphate [cytoplasm]
   Genes: KMI_060850-t26_1-p1 or KMI_091270-t26_1-p1

25. L arganine reversible transport via proton symport
   L-Arginine [extracellular] + H+ [extracellular] -> L-Arginine [cytoplasm] + H+ [cytoplasm]
   Genes: KMI_061440-t26_1-p1

26. Lanosterol reversible transport
   Lanosterol [extracellular] -> Lanosterol [cytoplasm]
   Genes: KMI_030280-t26_1-p1

27. Aminophospholipid translocase (pail18111Z160), extracellular
   ATP [cytoplasm] + H2O [cytoplasm] + 1-Phosphatidyl-D-myo-inositol (1-(11Z)-octadecenoyl,2-hexadecanoyl, 18:1(11Z)/16:0) [cytoplasm] -> ADP [cytoplasm] + H+ [cytoplasm] + 1-Phosphatidyl-D-myo-inositol (1-(11Z)-octadecenoyl,2-hexadecanoyl, 18:1(11Z)/16:0) [extracellular] + Phosphate [cytoplasm]
   Genes: KMI_060850-t26_1-p1 or KMI_091270-t26_1-p1

28. Aminophospholipid translocase (pe1819Z1835Z9Z12Z), extracellular
   ATP [cytoplasm] + H2O [cytoplasm] + Phosphatidylethanolamine (18:1(9Z)/18:3(5Z,9Z,12Z)) [cytoplasm] -> ADP [cytoplasm] + H+ [cytoplasm] + Phosphatidylethanolamine (18:1(9Z)/18:3(5Z,9Z,12Z)) [extracellular] + Phosphate [cytoplasm]
   Genes: KMI_060850-t26_1-p1 or KMI_091270-t26_1-p1

29. ATPase  cytosolic, EC 3.6.3.29, 3.6.3.7, 3.6.3.27, 3.6.3.50, 3.6.3.23, 3.6.3.12, 3.6.3.15, 3.6.4.4, 3.6.3.2, 3.6.3.18, 3.6.3.21, 3.6.3.36, 3.6.3.6, 3.6.4.12, 3.6.3.42, 3.6.3.17, 3.6.4.9, 3.6.4.3, 3.6.3.54, 3.6.3.35, 3.6.3.24, 3.6.4.8, 3.6.3.26, 3.6.4.10, 3.6.3.49, 3.6.1.15, 3.6.3.20, 3.6.3.25, 3.6.3.32, 3.6.3.43, 3.6.3.5, 3.6.3.30, 3.6.1.5, 3.6.3.22, 3.6.3.11, 3.6.3.46, 3.6.1.3, 3.6.3.41, 3.6.3.47, 3.6.1.8, 3.6.3.16, 3.6.3.53, 3.6.3.1, 3.6.4.5, 3.6.3.37, 3.6.3.34, 3.6.3.48, 3.6.3.44, 3.6.4.2, 3.6.3.4, 3.6.4.1, 3.6.3.28, 3.6.3.3, 3.6.3.51, 3.6.3.19, 3.6.4.13, 3.6.3.33, 3.6.3.39, 3.6.4.11, 3.6.3.14, 3.6.4.7, 3.6.3.9, 3.6.3.40, 3.6.4.6, 3.6.3.52, 3.6.3.10, 3.6.3.31, 3.6.3.8, 3.6.3.38
   ATP [cytoplasm] + H2O [cytoplasm] -> ADP [cytoplasm] + H+ [extracellular] + Phosphate [cytoplasm]

30. H2O transport via diffusion
   H2O [extracellular] -> H2O [cytoplasm]

31. Aspartate transport via proton symport (2 H)
   L-Aspartate [extracellular] + 2 H+ [extracellular] -> L-Aspartate [cytoplasm] + 2 H+ [cytoplasm]

32. Ca ATPase
   ATP [cytoplasm] + Calcium [cytoplasm] + H2O [cytoplasm] -> ADP [cytoplasm] + Calcium [extracellular] + H+ [extracellular] + Phosphate [cytoplasm]

33. Heme Transport by ABCg2
   ATP [cytoplasm] + H2O [cytoplasm] + Protoheme C34H30FeN4O4 [cytoplasm] -> ADP [cytoplasm] + H+ [cytoplasm] + Protoheme C34H30FeN4O4 [extracellular] + Phosphate [cytoplasm]

34. L-asparate transport via proton symport (3 H)
   L-Aspartate [extracellular] + 3 H+ [extracellular] -> L-Aspartate [cytoplasm] + 3 H+ [cytoplasm]

35. Ferrous iron uptake (GTP-dependent), plasma membrane
   Fe2+ [extracellular] + GTP [cytoplasm] + H2O [cytoplasm] -> Fe2+ [cytoplasm] + GDP [cytoplasm] + H+ [cytoplasm] + Phosphate [cytoplasm]

36. Zinc (Zn2+)-Iron (Fe2+) Permease (Zip), Tcdb:2.A.55.2.3
   H+ [extracellular] + Zinc [extracellular] -> H+ [cytoplasm] + Zinc [cytoplasm]

37. ADPribose transport
   ADPribose [extracellular] -> ADPribose [cytoplasm]

38. PEFLIP
   ATP [cytoplasm] + H2O [cytoplasm] + Phosphatidylethanolamine [extracellular] -> ADP [cytoplasm] + H+ [cytoplasm] + Phosphatidylethanolamine [cytosol] + Phosphate [cytoplasm]

39. Oxidized glutathione irreversible uniport
   Oxidized glutathione [extracellular] -> Oxidized glutathione [cytoplasm]

40. Sulfite transport  efflux  cytosol to extracellular
   Sulfite [cytoplasm] -> Sulfite [extracellular]

41. Transport of PhePheAsn, Extracellular
   H+ [extracellular] + Phenylalanyl-Phenylalaninyl-Asparagine [extracellular] -> H+ [cytoplasm] + Phenylalanyl-Phenylalaninyl-Asparagine [cytoplasm]

42. L-glutamate secretion via secretory vesicle (ATP driven), EC 3.6.3.21
   ATP [cytoplasm] + L-Glutamate [cytoplasm] + H2O [cytoplasm] -> ADP [cytoplasm] + L-Glutamate [extracellular] + H+ [cytoplasm] + Phosphate [cytoplasm]

43. Hydrogen peroxide transport via diffusion
   Hydrogen peroxide [extracellular] <-> Hydrogen peroxide [cytoplasm]

44. Transport of PheSerTrp, Extracellular
   H+ [extracellular] + Phenylalanyl-Seryl-Tryptophan [extracellular] -> H+ [cytoplasm] + Phenylalanyl-Seryl-Tryptophan [cytoplasm]

45. Transport of TyrPhetyr, Extracellular
   H+ [extracellular] + Tyrosyl-Phenylalanyl-Tyrosine [extracellular] -> H+ [cytoplasm] + Tyrosyl-Phenylalanyl-Tyrosine [cytoplasm]

46. Urea transport via facilitate diffusion
   Urea [extracellular] <-> Urea [cytoplasm]

47. Glucose transport  uniport
   D-Glucose [extracellular] <-> D-Glucose [cytoplasm]

48. Y+LAT2 Utilized transport
   L-Alanine [cytoplasm] + L-Isoleucine [extracellular] + Sodium [extracellular] -> L-Alanine [extracellular] + L-Isoleucine [cytoplasm] + Sodium [cytoplasm]

49. Ammonia transport, extracellular
   H+ [extracellular] + Ammonium [extracellular] -> H+ [cytoplasm] + Ammonium [cytoplasm]

50. Active transport
   ATP [cytoplasm] + H2O [cytoplasm] + Sulfate [cytoplasm] -> ADP [cytoplasm] + H+ [cytoplasm] + Phosphate [cytoplasm] + Sulfate [extracellular]

51. Sulfate transport via bicarbonate countertransport
   2 Bicarbonate [cytoplasm] + Sulfate [extracellular] -> 2 Bicarbonate [extracellular] + Sulfate [cytoplasm]